1528099.142 (emmamglass/ProbioticsAndWomensHealth): genome-scale metabolic model of Lawsonella clevelandensis
File 1528099.142.sbml in the GitHub repository emmamglass/ProbioticsAndWomensHealth.

The model has 905 reactions, 1011 metabolites and 613 genes. Metabolites by compartment: cytosol 960, extracellular 51.
The model file names no subsystems; reactions are grouped by the subsystem or pathway that their identifiers have in BiGG, VMH, KEGG or MetaCyc, so a group may be only a fragment of its pathway.

Subsystems (reactions, genes):
- Reactions with no subsystem: 93, 63
- Purine metabolism: 65, 62
- Exchange and demand reactions: 52, 0
- Transport: 44, 0
- Pyrimidine metabolism: 38, 35
- Porphyrin and chlorophyll metabolism: 37, 39
- Glycolysis / Gluconeogenesis: 24, 32
- Ubiquinone and other terpenoid-quinone biosynthesis: 18, 21
- Valine, leucine and isoleucine biosynthesis: 17, 9
- Arginine and proline metabolism: 17, 18
- Glycine, serine and threonine metabolism: 17, 22
- Phenylalanine, tyrosine and tryptophan biosynthesis: 17, 19
- Alanine, aspartate and glutamate metabolism: 17, 18
- Nicotinate and nicotinamide metabolism: 15, 17
- Galactose metabolism: 14, 11
- One carbon pool by folate: 14, 9
- Citrate cycle (TCA cycle): 13, 15
- Terpenoid backbone biosynthesis: 13, 10
- Pantothenate and CoA biosynthesis: 12, 9
- Cysteine and methionine metabolism: 12, 15
- Fatty acid biosynthesis: 12, 8
- Glycerophospholipid metabolism: 11, 14
- Lysine biosynthesis: 11, 17
- Starch and sucrose metabolism: 11, 16
- Pentose phosphate pathway: 11, 12
- Folate biosynthesis: 11, 13
- Fructose and mannose metabolism: 10, 10
- Riboflavin metabolism: 10, 10
- Histidine metabolism: 10, 12
- Phenylalanine metabolism: 9, 15
- Thiamine metabolism: 9, 13
- Valine, leucine and isoleucine degradation: 9, 10
- Amino sugar and nucleotide sugar metabolism: 8, 6
- Pyruvate metabolism: 8, 10
- Peptidoglycan biosynthesis: 8, 8
- Glycerolipid metabolism: 7, 27
- Tryptophan metabolism: 7, 7
- Vitamin B6 metabolism: 7, 4
- Fatty acid elongation: 7, 4
- Streptomycin biosynthesis: 6, 9
- Methane metabolism: 6, 6
- Drug metabolism - other enzymes: 6, 5
- Propanoate metabolism: 6, 7
- Glyoxylate and dicarboxylate metabolism: 6, 12
- Glucosinolate biosynthesis: 6, 1
- Arachidonic acid metabolism: 6, 2
- Tyrosine metabolism: 5, 5
- Biotin metabolism: 5, 6
- Steroid hormone biosynthesis: 5, 2
- Fluorobenzoate degradation: 5, 2
- Primary bile acid biosynthesis: 5, 1
- Sphingolipid metabolism: 4, 6
- Selenocompound metabolism: 4, 12
- Glutathione metabolism: 4, 3
- Xylene degradation: 4, 2
- Lipopolysaccharide biosynthesis: 4, 4
- D-Alanine metabolism: 3, 4
- D-Glutamine and D-glutamate metabolism: 3, 5
- Chloroalkane and chloroalkene degradation: 3, 5
- Drug metabolism - cytochrome P450: 3, 2
- Fatty Acid Degradation: 3, 7
- Sulfur metabolism: 3, 4
- beta-Alanine metabolism: 3, 7
- Nitrogen metabolism: 3, 5
- Nitrotoluene degradation: 3, 1
- Benzoate degradation: 3, 3
- molybdenum cofactor biosynthesis: 2, 4
- Cyanoamino acid metabolism: 2, 4
- Phenylpropanoid biosynthesis: 2, 5
- Naphthalene degradation: 2, 2
- Aminoacyl-tRNA biosynthesis: 2, 3
- Inositol phosphate metabolism: 2, 2
- Pentose and glucuronate interconversions: 2, 2
- Carbon fixation in photosynthetic organisms: 2, 4
- Taurine and hypotaurine metabolism: 2, 2
- Limonene and pinene degradation: 2, 3
- capsaicin biosynthesis: 2, 0
- Styrene degradation: 1, 2
- Aminobenzoate degradation: 1, 2
- Lipoic acid metabolism: 1, 1
- superpathway of cytosolic glycolysis (plants), pyruvate dehydrogenase and TCA cycle: 1, 4
- Metabolism of xenobiotics by cytochrome P450: 1, 2
- Retinol metabolism: 1, 4
- N-Glycan biosynthesis: 1, 4
- pyruvate fermentation to acetate and lactate I: 1, 2
- C5-Branched dibasic acid metabolism: 1, 2
- fatty acid beta-oxidation II (peroxisome): 1, 1
- Biosynthesis of ansamycins: 1, 3
- cyanate degradation: 1, 1
- Biosynthesis of unsaturated fatty acids: 1, 4
- Steroid degradation: 1, 1
- Biosynthesis of type II polyketide backbone: 1, 1
- Geraniol degradation: 1, 3
- unsaturated, even numbered fatty acid beta-oxidation: 1, 4
- Lysine degradation: 1, 1
- base-degraded thiamine salvage: 1, 2
- Ether lipid metabolism: 1, 1
- enterobacterial common antigen biosynthesis: 1, 2
- Butanoate metabolism: 1, 1
- Glycosphingolipid biosynthesis - ganglio series: 1, 2
- beta-alanine biosynthesis II: 1, 1
- Biosynthesis of vancomycin group antibiotics: 1, 1
- Polyketide sugar unit biosynthesis: 1, 1
- Caprolactam degradation: 1, 1
- superpathway of seleno-compound metabolism: 1, 1
- glycerol degradation V: 1, 1
- L-methionine biosynthesis IV (archaea): 1, 0
- rubber biosynthesis: 1, 0
- pyrimidine deoxyribonucleosides salvage: 1, 0
- oleoresin monoterpene volatiles biosynthesis: 1, 0
- nitrate reduction V (assimilatory): 1, 0
- L-lysine biosynthesis I: 1, 0
- nitrate reduction I (denitrification): 1, 0
- 4-aminophenol degradation: 1, 0
- nitrite-dependent anaerobic methane oxidation: 1, 0
- Monoterpenoid biosynthesis: 1, 0
- poly(ribitol phosphate) wall teichoic acid biosynthesis I (B. subtilis): 1, 0
- iron reduction and absorption: 1, 0

Biomass reaction Biomass Reaction: 0.4 Protein biosynthesis + 0.15 RNA transcription + 0.05 DNA replication + 0.05 Lipid + 0.2 Cell Wall polymer + 0.2 Cofactor Pool + 20 H2O + 20 ATP => Biomass + 20 ADP + 20 Phosphate